AGORA 1.03 Providencia rustigianii DSM 4541: Tyrosine metabolism
Organism: Providencia rustigianii DSM 4541
13 reactions and 22 genes.

- 3-Hydroxyphenylacetate + proton + Nicotinamide adenine dinucleotide - reduced + O2 -> (3,4-dihydroxyphenyl)acetate + Water + Nicotinamide adenine dinucleotide in the cytosol. 3-Hydroxyphenylacetate,NADH:oxygen oxidoreductase (3-hydroxylating), encoded by 500637.6.peg.197 or 500637.6.peg.6594.
- (3,4-dihydroxyphenyl)acetate + O2 -> 5-Carboxymethyl-2-hydroxymuconate semialdehyde + proton in the cytosol. 3,4-dihydroxyphenylacetate 2,3-dioxygenase (EC 1.13.11.15), encoded by 500637.6.peg.207 or 500637.6.peg.6585.
- 5-Carboxymethyl-2-hydroxymuconate semialdehyde + Water + Nicotinamide adenine dinucleotide -> 5-Carboxymethyl-2-hydroxymuconate + 2 proton + Nicotinamide adenine dinucleotide - reduced in the cytosol. 4 carboxy 2 hydroxymuconate 6 semialdehyde dehydrogenase, encoded by (500637.6.peg.202 and 500637.6.peg.208) or (500637.6.peg.6584 and 500637.6.peg.6589).
- 5-Carboxymethyl-2-hydroxymuconate <-> 5-Carboxy-2-oxohept-3-enedioate in the cytosol. 5 carboxymethyl 2 hydroxymuconate delta isomerase, encoded by 500637.6.peg.206 or 500637.6.peg.6586.
- 5-Carboxy-2-oxohept-3-enedioate + proton -> 2-Hydroxyhepta-2-4-dienedioate + carbon dioxide in the cytosol. 5 carboxy 2 oxohept 3 enedioate decarboxylation, encoded by (500637.6.peg.209 and 500637.6.peg.210) or (500637.6.peg.6582 and 500637.6.peg.6583).
- 2-Hydroxyhepta-2-4-dienedioate <-> 2-Oxohept-3-ene-1,7-dioate in the cytosol. 2-hydroxyhepta-2,4-diene-1,7-dioate isomerase, encoded by (500637.6.peg.209 and 500637.6.peg.210) or (500637.6.peg.6582 and 500637.6.peg.6583).
- 2-Oxohept-3-ene-1,7-dioate + Water -> 2,4-Dihydroxyhept-2-enedioate in the cytosol. 2-oxo-hept-3-ene-1,7-dioate hydratase (EC 4.2.1.-), encoded by 500637.6.peg.201 or 500637.6.peg.6590.
- 2,4-Dihydroxyhept-2-enedioate -> pyruvate + Succinic semialdehyde in the cytosol. 2,4-dihydroxyhept-2-ene-1,7-dioic acid aldolase (EC 4.1.2, 4.1.2.52), encoded by 500637.6.peg.200 or 500637.6.peg.6591.
- 4-hydroxyphenylacetate + proton + Nicotinamide adenine dinucleotide - reduced + O2 -> (3,4-dihydroxyphenyl)acetate + Water + Nicotinamide adenine dinucleotide in the cytosol. 4-hydroxyphenylacetate,nadh[c]:oxygen oxidoreductase (3-hydroxylating), encoded by 500637.6.peg.197 or 500637.6.peg.6594.
- L-Arogenate + Nicotinamide adenine dinucleotide <-> carbon dioxide + Nicotinamide adenine dinucleotide - reduced + L-tyrosine in the cytosol. Arogenate dehydrogenase (NAD+), encoded by 500637.6.peg.321 or 500637.6.peg.6471.
- 2-Oxoglutarate + L-tyrosine <-> 3-(4-hydroxyphenyl)pyruvate + L-glutamate(1-) in the cytosol. Tyrosine Transaminase (EC 2.6.1.1, 2.6.1.5, 2.6.1.57), encoded by 500637.6.peg.3113 or 500637.6.peg.4446.
- Nicotinamide adenine dinucleotide + Prephenate -> 3-(4-hydroxyphenyl)pyruvate + carbon dioxide + Nicotinamide adenine dinucleotide - reduced in the cytosol. prephenate dehydrogenase (EC 1.3.1.12), encoded by 500637.6.peg.321 or 500637.6.peg.6471.
- Nicotinamide adenine dinucleotide phosphate + Prephenate -> 3-(4-hydroxyphenyl)pyruvate + carbon dioxide + Nicotinamide adenine dinucleotide phosphate - reduced in the cytosol. PrephenateNADP+ oxidoreductase(decarboxylating) (EC 1.3.1.13), encoded by 500637.6.peg.321 or 500637.6.peg.6471.